One subsystem of Escherichia_50 (cgj-tang/MAMBO_MCMC_run), a genome-scale metabolic model of an organism or community that the file does not name: 15 reactions and 14 genes.
The model file names no subsystems; reactions are grouped by the subsystem or pathway that their identifiers have in BiGG, VMH, KEGG or MetaCyc, so a group may be only a fragment of its pathway.

reaction | equation | compartment | EC | gene rule | PMID
Chorismate hydroxymutase | Chorismate <-> Isochorismate | cytosol_0 | 5.4.4.2, 5.4.99.6 | kb|g.3211.peg.2043 | -
2-succinyl-5-enolpyruvyl-6-hydroxy-3-cyclohexene-1-carboxylate | 2-Oxoglutarate + H+ + Isochorismate -> CO2 + 2-Succinyl-5-enolpyruvyl-6-hydroxy-3-cyclohexene-1-carboxylate | cytosol_0 | 2.2.1.9 | kb|g.3211.peg.2173 | -
L-Tyrosine:2-oxoglutarate aminotransferase | 2-Oxoglutarate + L-Tyrosine <-> L-Glutamate + p-hydroxyphenylpyruvate | cytosol_0 | 2.6.1.1, 2.6.1.5, 2.6.1.57 | kb|g.3211.peg.2065 | -
O-Succinylbenzoate:CoA ligase (AMP-forming) | ATP + CoA + H+ + Succinylbenzoate -> PPi + AMP + Succinylbenzoyl-CoA | cytosol_0 | 6.2.1.26 | (kb|g.3211.peg.2650) or (kb|g.3211.peg.2944) | -
rxn05024 | H+ + Succinylbenzoyl-CoA -> H2O + 1,4-Dihydroxy-2-naphthoyl-CoA | cytosol_0 | 4.1.3.36 | kb|g.3211.peg.2596 | -
rxn03397_c0 | S-Adenosyl-L-methionine + 2-Octaprenyl-6-methoxy-1,4-benzoquinone -> S-Adenosyl-homocysteine + H+ + 2-Octaprenyl-3-methyl-6-methoxy-1,4-benzoquinone | cytosol_0 | 2.1.1.201 | kb|g.3211.peg.3701 | -
2-Octaprenyl-3-methyl-6-methoxy-1,4-benzoquinone ,NADPH2:oxygen | NADPH + O2 + 2-Octaprenyl-3-methyl-6-methoxy-1,4-benzoquinone -> H2O + NADP + 2-Octaprenyl-3-methyl-5-hydroxy-6-methoxy-1,4-benzoquinone | cytosol_0 | 1.14.13.- | (kb|g.3211.peg.3328) or (kb|g.3211.peg.2234) | -
3-demethylubiquinone-9 3-o-methyltransferase | S-Adenosyl-L-methionine + 2-Octaprenyl-3-methyl-5-hydroxy-6-methoxy-1,4-benzoquinone -> S-Adenosyl-homocysteine + Ubiquinone-8 | cytosol_0 | 2.1.1.64 | unknown gene | -
chorismate pyruvate-lyase (4-hydroxybenzoate-forming) | Chorismate -> Pyruvate + 4-Hydroxybenzoate | cytosol_0 | 4.1.3.40 | kb|g.3211.peg.2235 | -
Hydroxybenzoate octaprenyltransferase | 4-Hydroxybenzoate + Farnesylfarnesylgeraniol -> PPi + 3-Octaprenyl-4-hydroxybenzoate | cytosol_0 | 2.5.1.-, 2.5.1.39 | unknown gene | -
Octaprenyl-hydroxybenzoate decarboxylase | H+ + 3-Octaprenyl-4-hydroxybenzoate -> CO2 + 2-Octaprenylphenol | cytosol_0 | 4.1.1.- | (kb|g.3211.peg.762) or (kb|g.3211.peg.3962) | -
rxn03394 | NADPH + O2 + H+ + 2-Octaprenylphenol -> H2O + NADP + 2-Octaprenyl-6-hydroxyphenol | cytosol_0 | 1.14.13.- | kb|g.3211.peg.3073 | -
2-octaprenyl-6-hydroxyphenol methylase | S-Adenosyl-L-methionine + 2-Octaprenyl-6-hydroxyphenol -> S-Adenosyl-homocysteine + H+ + 2-Octaprenyl-6-methoxyphenol | cytosol_0 | 2.1.1.222 | unknown gene | -
rxn04673 | 1-4-Dihydroxy-2-naphthoate + Phytyl diphosphate -> CO2 + PPi + H+ + Demethylphylloquinone | cytosol_0 | 2.5.1.- | kb|g.3211.peg.1938 | -
rxn04674 | S-Adenosyl-L-methionine + Demethylphylloquinone -> S-Adenosyl-homocysteine + H+ + Vitamin K1 | cytosol_0 | 2.1.1.163 | kb|g.3211.peg.3701 | -

Genes: kb|g.3211.peg.2043, kb|g.3211.peg.3328, kb|g.3211.peg.2234, kb|g.3211.peg.3701, kb|g.3211.peg.2065, kb|g.3211.peg.2173, kb|g.3211.peg.2596, kb|g.3211.peg.2650, kb|g.3211.peg.2944, kb|g.3211.peg.2235, kb|g.3211.peg.762, kb|g.3211.peg.3962, kb|g.3211.peg.3073, kb|g.3211.peg.1938

Subsystem: Ubiquinone and other terpenoid-quinone biosynthesis